Histidine metabolism in an organism or community that the file does not name
Subsystem of Psychrobacter_sp_A36_bc80_testmultiplegenomes (TheMEMOLab/SalmonMicrobialGenomeAtlas_SMGA), a genome-scale metabolic model of an organism or community that the file does not name. It holds 11 reactions and 19 genes.
The model file names no subsystems; reactions are grouped by the subsystem or pathway that their identifiers have in BiGG, VMH, KEGG or MetaCyc, so a group may be only a fragment of its pathway.

1. 1 5 phospho D ribosyl ATP diphosphate phospho alpha D ribosyl transferase (R_rxn00789), EC 2.4.2.17
   ATP + 5-Phospho-alpha-D-ribose 1-diphosphate => H+ + Diphosphate + 1-(5-Phosphoribosyl)-ATP  (cytosol)
   Genes: (Psychrobacter_sp._A36_bc80__testmultiplegenomes.RAST.CDS.1797 or Psychrobacter_sp._A36_bc80__testmultiplegenomes.RAST.CDS.1796) or Psychrobacter_sp._A36_bc80__testmultiplegenomes.RAST.CDS.1264

2. Phosphoribosyl ATP pyrophosphohydrolase (R_rxn02834), EC 3.6.1.31
   H2O + 1-(5-Phosphoribosyl)-ATP => 2 H+ + Diphosphate + 1-(5-Phosphoribosyl)-AMP  (cytosol)
   Genes: Psychrobacter_sp._A36_bc80__testmultiplegenomes.RAST.CDS.1105

3. 1 5 phospho D ribosyl AMP 1 6 hydrolase (R_rxn02835), EC 3.5.4.19
   H2O + 1-(5-Phosphoribosyl)-AMP <=> 1-(5-Phosphoribosyl)-5-[(5-phosphoribosylamino)methylideneamino]imidazole-4-carboxamide  (cytosol)
   Genes: Psychrobacter_sp._A36_bc80__testmultiplegenomes.RAST.CDS.1105

4. N 5 Phospho D ribosylformimino 5 amino 1 5 phospho D ribosyl 4 imidazolecarboxamide ketol isomerase (R_rxn03175), EC 5.3.1.16
   H+ + 1-(5-Phosphoribosyl)-5-[(5-phosphoribosylamino)methylideneamino]imidazole-4-carboxamide <=> 5-[(5-phospho-1-deoxyribulos-1-ylamino)methylideneamino]-1-(5-phosphoribosyl)imidazole-4-carboxamide  (cytosol)
   Genes: Psychrobacter_sp._A36_bc80__testmultiplegenomes.RAST.CDS.795

5. R04558 (R_rxn03135), EC 2.4.2.-, 4.1.3.-, 4.3.2.10
   L-Glutamine + 5-[(5-phospho-1-deoxyribulos-1-ylamino)methylideneamino]-1-(5-phosphoribosyl)imidazole-4-carboxamide => 2 H+ + L-Glutamate + D-erythro-1-(Imidazol-4-yl)glycerol 3-phosphate + 5-Amino-1-(5-Phospho-D-ribosyl)imidazole-4-carboxamide  (cytosol)
   Genes: Psychrobacter_sp._A36_bc80__testmultiplegenomes.RAST.CDS.764 or (Psychrobacter_sp._A36_bc80__testmultiplegenomes.RAST.CDS.918 or Psychrobacter_sp._A36_bc80__testmultiplegenomes.RAST.CDS.919)

6. D erythro 1 Imidazol 4 ylglycerol 3 phosphate hydro lyase (R_rxn02473), EC 4.2.1.19
   D-erythro-1-(Imidazol-4-yl)glycerol 3-phosphate => H2O + 3-(Imidazol-4-yl)-2-oxopropyl phosphate  (cytosol)
   Genes: Psychrobacter_sp._A36_bc80__testmultiplegenomes.RAST.CDS.763

7. 5 Amino 2 oxopentanoate 2 oxoglutarate aminotransferase (R_rxn02320), EC 2.6.1.9
   2-Oxoglutarate + L-Histidinol phosphate <=> L-Glutamate + 3-(Imidazol-4-yl)-2-oxopropyl phosphate  (cytosol)
   Genes: Psychrobacter_sp._A36_bc80__testmultiplegenomes.RAST.CDS.1267 and Psychrobacter_sp._A36_bc80__testmultiplegenomes.RAST.CDS.2420

8. 4 imidazolone 5 propanoate amidohydrolase (R_rxn01642), EC 3.5.2.7
   H2O + H+ + 4-Imidazolone-5-propanoate => N-Formimidoyl-L-glutamate  (cytosol)
   Genes: Psychrobacter_sp._A36_bc80__testmultiplegenomes.RAST.CDS.1645

9. L Histidinol NAD plus oxidoreductase (R_rxn02159), EC 1.1.1.23
   NAD+ + L-Histidinol <=> H+ + NADH + histl_L  (cytosol)
   Genes: Psychrobacter_sp._A36_bc80__testmultiplegenomes.RAST.CDS.1266

10. L histidinal NAD plus oxidoreductase (R_rxn00863), EC 1.1.1.23
   H2O + NAD+ + histl_L => 2 H+ + NADH + L-Histidine  (cytosol)
   Genes: Psychrobacter_sp._A36_bc80__testmultiplegenomes.RAST.CDS.1266

11. Imidazole acetaldehyde NAD plus oxidoreductase (R_rxn02853), EC 1.2.1.3
   H2O + NAD+ + Imidazole-4-acetaldehyde => 2 H+ + NADH + Imidazole-4-acetate  (cytosol)
   Genes: Psychrobacter_sp._A36_bc80__testmultiplegenomes.RAST.CDS.3119 or Psychrobacter_sp._A36_bc80__testmultiplegenomes.RAST.CDS.3120 or Psychrobacter_sp._A36_bc80__testmultiplegenomes.RAST.CDS.1071 or Psychrobacter_sp._A36_bc80__testmultiplegenomes.RAST.CDS.1768 or Psychrobacter_sp._A36_bc80__testmultiplegenomes.RAST.CDS.3121 or Psychrobacter_sp._A36_bc80__testmultiplegenomes.RAST.CDS.2877

Genes: Psychrobacter_sp._A36_bc80__testmultiplegenomes.RAST.CDS.1797, Psychrobacter_sp._A36_bc80__testmultiplegenomes.RAST.CDS.1796, Psychrobacter_sp._A36_bc80__testmultiplegenomes.RAST.CDS.1264, Psychrobacter_sp._A36_bc80__testmultiplegenomes.RAST.CDS.1266, Psychrobacter_sp._A36_bc80__testmultiplegenomes.RAST.CDS.1645, Psychrobacter_sp._A36_bc80__testmultiplegenomes.RAST.CDS.1267, Psychrobacter_sp._A36_bc80__testmultiplegenomes.RAST.CDS.2420, Psychrobacter_sp._A36_bc80__testmultiplegenomes.RAST.CDS.763, Psychrobacter_sp._A36_bc80__testmultiplegenomes.RAST.CDS.1105, Psychrobacter_sp._A36_bc80__testmultiplegenomes.RAST.CDS.3119, Psychrobacter_sp._A36_bc80__testmultiplegenomes.RAST.CDS.3120, Psychrobacter_sp._A36_bc80__testmultiplegenomes.RAST.CDS.1071, Psychrobacter_sp._A36_bc80__testmultiplegenomes.RAST.CDS.1768, Psychrobacter_sp._A36_bc80__testmultiplegenomes.RAST.CDS.3121, Psychrobacter_sp._A36_bc80__testmultiplegenomes.RAST.CDS.2877, Psychrobacter_sp._A36_bc80__testmultiplegenomes.RAST.CDS.764, Psychrobacter_sp._A36_bc80__testmultiplegenomes.RAST.CDS.918, Psychrobacter_sp._A36_bc80__testmultiplegenomes.RAST.CDS.919, Psychrobacter_sp._A36_bc80__testmultiplegenomes.RAST.CDS.795